One subsystem of Penicillium chrysogenum genome-scale model (SysBioChalmers/RAVEN), a genome-scale metabolic model of Penicillium chrysogenum: 30 reactions.

1. S-adenosyl-L-methionine carboxy-lyase [(5-deoxy-5-adenosyl)(3-aminopropyl)methylsulfonium-forming], EC 4.1.1.50
   S-adenosyl-L-methionine → CO2 + S-adenosylmethioninamine  (cytosol)

2. S-adenosylmethioninamine:putrescine 3-aminopropyltransferase, EC 2.5.1.16
   putrescine + S-adenosylmethioninamine → 5'-S-methyl-5'-thioadenosine + spermidine  (cytosol)

3. spermidine:(acceptor) oxidoreductase, EC 1.5.99.6
   H2O + O2 + spermidine → 4-aminobutanal + H2O2 + trimethylenediamine  (cytosol)

4. S-adenosylmethioninamine:spermidine 3-aminopropyltransferase, EC 2.5.1.22
   S-adenosylmethioninamine + spermidine → 5'-S-methyl-5'-thioadenosine + spermine  (cytosol)

5. N2-acetyl-L-ornithine amidohydrolase, EC 3.5.1.16
   H2O + N2-acetyl-L-ornithine → acetate + L-ornithine  (cytosol)

6. L-ornithine:2-oxo-acid aminotransferase, EC 2.6.1.13
   2-oxoglutarate + L-ornithine → L-glutamate 5-semialdehyde + L-glutamate  (cytosol)

7. spontaneous conversion
   (S)-1-pyrroline-5-carboxylate + H2O ⇌ L-glutamate 5-semialdehyde  (cytosol)

8. L-ornithine carboxy-lyase (putrescine-forming), EC 4.1.1.17
   L-ornithine → CO2 + putrescine  (cytosol)

9. 2-(Nomega-L-arginino)succinate arginine-lyase (fumarate-forming), EC 4.3.2.1
   fumarate + L-arginine ⇌ N-(L-arginino)succinate  (cytosol)

10. L-citrulline:L-aspartate ligase (AMP-forming), EC 6.3.4.5
   AMP + diphosphate + N-(L-arginino)succinate ⇌ ATP + L-aspartate + L-citrulline  (cytosol)

11. L-arginine amidinohydrolase, EC 3.5.3.1
   H2O + L-arginine → L-ornithine + urea  (cytosol)

12. urea:carbon-dioxide ligase (ADP-forming), EC 6.3.4.6
   ATP + CO2 + H2O + urea → ADP + phosphate + urea-1-carboxylate  (cytosol)

13. urea-1-carboxylate amidohydrolase, EC 3.5.1.54
   H2O + urea-1-carboxylate → 2 CO2 + 2 NH3  (cytosol)

14. agmatine amidinohydrolase, EC 3.5.3.11
   agmatine + H2O → putrescine + urea  (cytosol)

15. gamma-glutamyl phosphate reductase, EC 1.2.1.41
   D-alpha-glutamyl phosphate + NADPH → L-glutamate 5-semialdehyde + NADP(+) + phosphate  (cytosol)

16. proline dehydrogenase, EC 1.5.99.8
   FAD + L-proline → (S)-1-pyrroline-5-carboxylate + FADH2  (mitochondria)

17. spontaneous conversion
   (S)-1-pyrroline-5-carboxylate + H2O ⇌ L-glutamate 5-semialdehyde  (mitochondria)

18. delta-1-pyrroline-5-carboxylate dehydrogenase, EC 1.5.1.12
   H2O + L-glutamate 5-semialdehyde + NADP(+) → L-glutamate + NADPH  (mitochondria)

19. acetyl-CoA:L-glutamate N-acetyltransferase, EC 2.3.1.1
   acetyl-CoA + L-glutamate → coenzyme A + N-acetyl-L-glutamate  (mitochondria)

20. ATP:N-acetyl-L-glutamate 5-phosphotransferase, EC 2.7.2.8
   ATP + N-acetyl-L-glutamate → ADP + N-acetyl-L-gamma-glutamyl phosphate  (mitochondria)

21. N-acetyl-gamma-glutamyl-phosphate reductase (EC 1.2.1.38) and acetylglutamate kinase (EC 2.7.2.8)
   N-acetyl-L-gamma-glutamyl phosphate + NADPH → N-acetyl-L-glutamate 5-semialdehyde + NADP(+) + phosphate  (mitochondria)

22. N2-acetyl-L-ornithine:2-oxoglutarate aminotransferase, EC 2.6.1.11
   L-glutamate + N-acetyl-L-glutamate 5-semialdehyde → 2-oxoglutarate + N2-acetyl-L-ornithine  (mitochondria)

23. N2-acetyl-L-ornithine:L-glutamate N-acetyltransferase, EC 2.3.1.35
   L-glutamate + N2-acetyl-L-ornithine → L-ornithine + N-acetyl-L-glutamate  (mitochondria)

24. carbamoyl-phosphate:L-ornithine carbamoyltransferase, EC 2.1.3.3
   carbamoyl phosphate + L-ornithine → L-citrulline + phosphate  (mitochondria)

25. delta-1-pyrroline-5-carboxylate dehydrogenase, EC 1.5.1.12
   NAD(+) + trans-4-hydroxy-L-proline → L-1-pyrroline-3-hydroxy-5-carboxylate + NADH  (mitochondria)

26. L-proline:NADP+ 5-oxidoreductase, EC 1.5.1.2
   (S)-1-pyrroline-5-carboxylate + NADPH → L-proline + NADP(+)  (cytosol)

27. L-proline,2-oxoglutarate:oxygen oxidoreductase (4-hydroxylating), EC 1.14.11.2
   2-oxoglutarate + L-proline + O2 → CO2 + succinate + trans-4-hydroxy-L-proline  (cytosol)

28. proline racemase, EC 5.1.1.4
   L-proline → D-proline  (cytosol)

29. pyrroline-5-carboxylate reductase, EC 1.5.1.2
   L-1-pyrroline-3-hydroxy-5-carboxylate + NADPH → NADP(+) + trans-4-hydroxy-L-proline  (cytosol)

30. trans-4-hydroxy-L-proline:NAD+ 5-oxidoreductase, EC 1.5.1.2
   L-1-pyrroline-3-hydroxy-5-carboxylate + NADH → NAD(+) + trans-4-hydroxy-L-proline  (cytosol)

Subsystem: Arginine and proline metabolism